Nucleotide interconversion in Actinomyces oris K20
Subsystem of AGORA2 Actinomyces oris K20, a genome-scale metabolic model of Actinomyces oris K20, version 2.01. It holds 39 reactions and 26 genes.

- ATP + Deoxycytidine <-> ADP + dCMP + H+ in the cytosol. deoxycytidine kinase (EC 2.7.1.74), no gene assigned.
- AMP + ATP <-> 2 ADP in the cytosol. Adenylate Kinase (EC 2.7.4.3), no gene assigned.
- ATP -> 3,5-cyclic AMP(1-) + Diphosphate in the cytosol. Adenylate Cyclase (EC 4.6.1.1), encoded by g.27961.CDS.1209 or g.27961.CDS.1209.
- Adenosine + ATP -> ADP + AMP + H+ in the cytosol. Adenosine Kinase (EC 2.7.1.20, 2.7.1.74), encoded by g.27961.CDS.1972.
- ADPribose + H2O -> AMP + 2 H+ + alpha-D-Ribose 5-phosphate in the cytosol. ADPribose Diphosphatase (EC 3.6.1.13), encoded by g.27961.CDS.2029.
- L-aspartate + GTP + IMP -> N6-(1,2-Dicarboxyethyl)-AMP + GDP + 2 H+ + phosphate in the cytosol. Adenylosuccinate Synthase (EC 6.3.4.4), encoded by 871541.3.1201.peg.
- H2O + adenosine 3,5-bismonophosphate(4-) -> AMP + phosphate in the cytosol. 3, 5-Bisphosphate Nucleotidase (EC 3.1.3.7, 3.1.3.97), no gene assigned.
- 2-deoxyadenosine + H2O + H+ -> Deoxyinosine + Ammonium in the cytosol. Deoxyadenosine Deaminase (EC 3.5.4.4), encoded by g.27961.CDS.1517.
- ATP + dGMP <-> ADP + dGDP in the cytosol. Deoxyguanylate Kinase (dGMP:ATP) (EC 2.7.4.12, 2.7.4.13, 2.7.4.8), encoded by g.27961.CDS.2158 or g.27961.CDS.2158.
- ATP + Deoxyuridine -> ADP + dUMP + H+ in the cytosol. Deoxyuridine Kinase (ATP:Deoxyuridine) (EC 2.7.1.145, 2.7.1.21), encoded by g.27961.CDS.1647.
- dUMP + 5,10-Methylenetetrahydrofolate -> 7,8-Dihydrofolate + dTMP in the cytosol. Thymidylate Synthase (EC 2.1.1.45), encoded by 871541.3.1566_20.peg.
- ATP + dTMP -> ADP + dTDP in the cytosol. DTMP Kinase (EC 2.7.4.12, 2.7.4.13, 2.7.4.9), no gene assigned.
- ATP + dTDP <-> ADP + dTTP in the cytosol. Nucleoside-Diphosphate Kinase (ATP:dTDP) (EC 2.7.4.6), no gene assigned.
- ATP + dUMP <-> ADP + dUDP in the cytosol. ATP:dUMP Phosphotransferase (EC 3.2.1.18), encoded by g.27961.CDS.508 or g.27961.CDS.2158.
- Deoxyuridine + phosphate <-> 2-Deoxy-D-ribose 1-phosphate + uracil in the cytosol. Deoxyuridine Phosphorylase (EC 2.4.2.1, 2.4.2.2, 2.4.2.3, 2.4.2.4), encoded by g.27961.CDS.1605 or g.27961.CDS.107 or g.27961.CDS.1903.
- H2O + IMP + NAD+ -> H+ + NADH + Xanthosine 5-phosphate in the cytosol. IMP Dehydrogenase (EC 1.1.1.205), encoded by 871541.3.1458_19.peg.
- ATP + L-glutamine + H2O + Xanthosine 5-phosphate -> AMP + L-glutamate + GMP + 2 H+ + Diphosphate in the cytosol. GMP Synthase (EC 6.3.5.2), encoded by 871541.3.1422_17.peg or 871541.3.1424_17.peg.
- ATP + GMP <-> ADP + GDP in the cytosol. Guanylate Kinase (GMP:ATP) (EC 2.7.4.8), encoded by g.27961.CDS.2158 or g.27961.CDS.2158.
- dATP + GMP <-> dADP + GDP in the cytosol. guanylate kinase (GMPdATP) (EC 2.7.4.8), encoded by g.27961.CDS.2158.
- ATP + GDP <-> ADP + GTP in the cytosol. Nucleoside-Diphosphate Kinase (ATP:GDP) (EC 2.7.4.6), no gene assigned.
- ATP + UDP <-> ADP + UTP in the cytosol. Nucleoside-Diphosphate Kinase (ATP:UDP) (EC 2.7.4.6), no gene assigned.
- ATP + Ammonium + UTP -> ADP + CTP + 2 H+ + phosphate in the cytosol. CTP Synthase (NH3) (EC 6.3.4.2), encoded by g.27961.CDS.695.
- CTP + H2O + H+ -> Ammonium + UTP in the cytosol. dCTP deaminase (EC 3.5.4.13), encoded by g.27961.CDS.861.
- Reduced thioredoxin + UTP -> dUTP + H2O + Oxidized thioredoxin in the cytosol. ribonucleoside-triphosphate reductase (UTP) (EC 1.17.4.2), encoded by g.27961.CDS.2026.
- CTP + Reduced thioredoxin -> dCTP + H2O + Oxidized thioredoxin in the cytosol. ribonucleoside-triphosphate reductase (CTP) (EC 1.17.4.2), encoded by g.27961.CDS.2026.
- dCTP + H2O + H+ -> dUTP + Ammonium in the cytosol. dCTP deaminase (EC 3.5.4.13), encoded by g.27961.CDS.861.
- Adenosine + phosphate <-> Adenine + alpha-D-Ribose 1-phosphate in the cytosol. Purine-Nucleoside Phosphorylase (Adenosine) (EC 2.4.2.1), encoded by g.27961.CDS.1605 or g.27961.CDS.1903 or g.27961.CDS.107.
- phosphate + xanthosine <-> alpha-D-Ribose 1-phosphate + Xanthine in the cytosol. Purine-Nucleoside Phosphorylase (Xanthosine) (EC 2.4.2.-, 2.4.2.1), encoded by g.27961.CDS.1903 or g.27961.CDS.107 or g.27961.CDS.1605.
- ADP + Reduced thioredoxin -> dADP + H2O + Oxidized thioredoxin in the cytosol. Ribonucleoside-Diphosphate Reductase (ADP) (EC 1.17.4.1), encoded by g.27961.CDS.121 and (g.27961.CDS.196 or g.27961.CDS.421) and g.27961.CDS.82.
- GDP + Reduced thioredoxin -> dGDP + H2O + Oxidized thioredoxin in the cytosol. Ribonucleoside-Diphosphate Reductase (GDP) (EC 1.17.4.1), encoded by g.27961.CDS.121 and g.27961.CDS.82 and (g.27961.CDS.421 or g.27961.CDS.196).
- CDP + Reduced thioredoxin -> dCDP + H2O + Oxidized thioredoxin in the cytosol. Ribonucleoside-Diphosphate Reductase (CDP) (EC 1.17.4.1), encoded by g.27961.CDS.121 and (g.27961.CDS.421 or g.27961.CDS.196) and g.27961.CDS.82.
- Reduced thioredoxin + UDP -> dUDP + H2O + Oxidized thioredoxin in the cytosol. Ribonucleoside-Diphosphate Reductase (UDP) (EC 1.17.4.1), encoded by g.27961.CDS.121 and (g.27961.CDS.196 or g.27961.CDS.421) and g.27961.CDS.82.
- ATP + Reduced thioredoxin -> dATP + H2O + Oxidized thioredoxin in the cytosol. ribonucleoside-triphosphate reductase (ATP) (EC 1.17.4.2), encoded by g.27961.CDS.2026.
- GTP + Reduced thioredoxin -> dGTP + H2O + Oxidized thioredoxin in the cytosol. ribonucleoside-triphosphate reductase (GTP) (EC 1.17.4.2), encoded by g.27961.CDS.2026.
- dGTP + H2O -> Deoxyguanosine + triphosphate(5-) in the cytosol. Nucleoside triphosphate tripolyhydrolase (EC 3.1.5.1), encoded by g.27961.CDS.2126.
- ATP + H+ + sulfate -> 5-adenylyl sulfate(2-) + Diphosphate in the cytosol. Sulfate Adenylyltransferase (EC 2.7.7.4), encoded by 871541.3.620_10.peg or 871541.3.795_9.peg.
- ATP + Thymidine -> ADP + dTMP + H+ in the cytosol. Thymidine Kinase (ATP:Thymidine) (EC 2.7.1.145, 2.7.1.21), encoded by g.27961.CDS.1647.
- ATP + UMP <-> ADP + UDP in the cytosol. UMP Kinase (EC 2.7.4.14, 2.7.4.22, 2.7.4.4), encoded by g.27961.CDS.508 or g.27961.CDS.2158.
- Guanosine + H2O + H+ <-> Ammonium + xanthosine in the cytosol. Guanosine Aminohydrolase (EC 3.5.4.15), encoded by g.27961.CDS.1288.